Cardiolipin Biosynthesis CL(a-13:0/17:0/25:0/a-25:0) (SMP0664816)

Organism: Rattus norvegicus
Category: Metabolite Pathway / Metabolic
Propagated by homology from SMP0224306

Description
Cardiolipin (CL) is an important component of the inner mitochondrial membrane where it constitutes about 20% of the total lipid composition. It is essential for the optimal function of numerous enzymes that are involved in mitochondrial energy metabolism (Wikipedia). Cardiolipin biosynthesis occurs mainly in the mitochondria, but there also exists an alternative synthesis route for CDP-diacylglycerol that takes place in the endoplasmic reticulum. This second route may supplement this pathway. All membrane-localized enzymes are coloured dark green in the image. First, dihydroxyacetone phosphate (or glycerone phosphate) from glycolysis is used by the cytosolic enzyme glycerol-3-phosphate dehydrogenase [NAD(+)] to synthesize sn-glycerol 3-phosphate. Second, the mitochondrial outer membrane enzyme glycerol-3-phosphate acyltransferase esterifies an acyl-group to the sn-1 position of sn-glycerol 3-phosphate to form 1-acyl-sn-glycerol 3-phosphate (lysophosphatidic acid or LPA). Third, the enzyme 1-acyl-sn-glycerol-3-phosphate acyltransferase converts LPA into phosphatidic acid (PA or 1,2-diacyl-sn-glycerol 3-phosphate) by esterifying an acyl-group to the sn-2 position of the glycerol backbone. PA is then transferred to the inner mitochondrial membrane to continue cardiolipin synthesis. Fourth, magnesium-dependent phosphatidate cytidylyltransferase catalyzes the conversion of PA into CDP-diacylglycerol. Fifth, CDP-diacylglycerol--glycerol-3-phosphate 3-phosphatidyltransferase synthesizes phosphatidylglycerophosphate (PGP). Sixth, phosphatidylglycerophosphatase and protein-tyrosine phosphatase dephosphorylates PGP to form phosphatidylglycerol (PG). Last, cardiolipin synthase catalyzes the synthesis of cardiolipin by transferring a phosphatidyl group from a second CDP-diacylglycerol to PG. It requires a divalent metal cation cofactor.

References
PMID 15057822, PMID 22673903, PMID 15489334, PMID 15632090